Streptomycin biosynthesis in Psychrobacter sp.
Subsystem of Psychrobacter_sp__S7_bc06__testmultiplegenomes_RAST_fbamodel_SEED_model (TheMEMOLab/SalmonMicrobialGenomeAtlas_SMGA), a genome-scale metabolic model of Psychrobacter sp.. It holds 5 reactions and 1 gene.
The model file names no subsystems; reactions are grouped by the subsystem or pathway that their identifiers have in BiGG, VMH, KEGG or MetaCyc, so a group may be only a fragment of its pathway.

reaction | equation | compartment | EC | gene rule | PMID
rxn00883_c0: 1D myo Inositol 3 phosphate phosphohydrolase | H2O + Inositol 3-phosphate -> Phosphate + L-Inositol | cytosol_0 | 3.1.3.25 | Psychrobacter_sp._S7_bc06__testmultiplegenomes.RAST.CDS.267 | -
rxn01675_c0: dTTP:alpha-D-glucose-1-phosphate thymidylyltransferase | Glucose-1-phosphate + TTP -> PPi + dTDPglucose | cytosol_0 | 2.7.7.24 | unknown gene | -
rxn01997_c0: dTDPglucose 4,6-hydro-lyase | dTDPglucose -> dTDP-4-oxo-6-deoxy-D-glucose + H2O | cytosol_0 | 4.2.1.46 | unknown gene | -
rxn02000_c0: dTDP-4-dehydro-6-deoxy-D-glucose 3,5-epimerase | dTDP-4-oxo-6-deoxy-D-glucose -> dTDP-4-oxo-L-rhamnose | cytosol_0 | 5.1.3.13 | unknown gene | -
rxn02003_c0: dTDP-6-deoxy-L-mannose:NADP+ 4-oxidoreductase | H+ + NADPH + dTDP-4-oxo-L-rhamnose -> dTDP-rhamnose + NADP | cytosol_0 | 1.1.1.133 | unknown gene | -